Amino sugar and nucleotide sugar metabolism in Neisseria subflava
Subsystem of 28449.59 (emmamglass/PATHGENN), a genome-scale metabolic model of Neisseria subflava. It holds 11 reactions and 14 genes.
The model file names no subsystems; reactions are grouped by the subsystem or pathway that their identifiers have in BiGG, VMH, KEGG or MetaCyc, so a group may be only a fragment of its pathway.
Identifiers like gdj:Gdia_1396 are KEGG genes, often of other species, which seem to stand in for this genome's matching genes.

1. chitobiose N-acetylglucosaminohydrolase, EC 3.2.1.52
   Chitobiose + H2O <-> 2 N-Acetyl-beta-D-glucosamine  (cytosol)
   Genes: gdj:Gdia_1396 or nfv:FAH67_06775 or koa:H3L93_07785

2. Phosphoglucosamine Mutase, EC 5.4.2.10
   D-Glucosamine phosphate <-> D-Glucosamine1-phosphate  (cytosol)
   Genes: nsf:FAH66_06540

3. Glucosamine-1-Phosphate N-Acetyltransferase, EC 2.3.1.157
   Acetyl-CoA + D-Glucosamine1-phosphate -> CoA + H+ + N-Acetyl-D-glucosamine1-phosphate  (cytosol)
   Genes: nfv:FAH67_09660

4. Udp-N-Acetylglucosamine Diphosphorylase, EC 2.7.7.23
   N-Acetyl-D-glucosamine1-phosphate + UTP <-> PPi + UDP-N-acetylglucosamine  (cytosol)
   Genes: nfv:FAH67_09660

5. UDP-N-acetyl-D-glucosamine:NAD+ 6-oxidoreductase, EC 1.1.1.136
   H2O + 2 NAD + UDP-N-acetylglucosamine <-> UDP-N-acetyl-D-glucosaminouronate + 2 NADH + 3 H+  (cytosol)
   Genes: nsf:FAH66_10540

6. Phosphoenolpyruvate:Udp-N-Acetyl-D-Glucosamine 1-Carboxyvinyl-Transferase, EC 2.5.1.7
   UDP-N-acetylglucosamine + Phosphoenolpyruvate -> UDP-N-acetylglucosamine enolpyruvate + Phosphate  (cytosol)
   Genes: nsf:FAH66_09445 or aeb:C6I20_07015 or mpli:E1742_16830

7. UDP-N-acetylmuramate:NADP+ oxidoreductase, EC 1.1.1.158, 1.3.1.98
   NADP + UDP-MurNAc <-> NADPH + H+ + UDP-N-acetylglucosamine enolpyruvate  (cytosol)
   Genes: nfv:FAH67_03070

8. UDP-N-acetylmuramate:NADP+ oxidoreductase, EC 1.1.1.158, 1.3.1.98
   UDP-MurNAc + NAD <-> NADH + H+ + UDP-N-acetylglucosamine enolpyruvate  (cytosol)
   Genes: nfv:FAH67_03070

9. Udp-N-Acetylglucosamine Hydro-Lyase (Inverting; Udp-2-Acetamido-2,6-Dideoxy-Beta-L-Arabino-Hexos-4-Ulose-Forming), EC 4.2.1.115
   UDP-N-acetylglucosamine -> UDP-2-acetamido-2,6-dideoxy-beta-L-arabino-4-hexulose + H2O  (cytosol)
   Genes: bcir:C2I06_13975

10. CDP-4-dehydro-3,6-dideoxy-D-glucose:NAD+ 3-oxydoreductase, EC 1.17.1.1
   CDP-4-dehydro-3,6-dideoxy-D-glucose + H2O + NAD <-> CDP-4-dehydro-6-deoxy-D-glucose + NADH + H+  (cytosol)
   Genes: nfv:FAH67_05465 or fmy:HO273_08210 or nmv:NITMOv2_0588

11. CDP-4-dehydro-3,6-dideoxy-D-glucose:NADP+ 3-oxydoreductase, EC 1.17.1.1
   H2O + NADP + CDP-4-dehydro-3,6-dideoxy-D-glucose <-> NADPH + H+ + CDP-4-dehydro-6-deoxy-D-glucose  (cytosol)
   Genes: nfv:FAH67_05465 or fmy:HO273_08210 or nmv:NITMOv2_0588